PS_DRAM_gapfilled_D-Glucose (NJPBioInfoProjects/bf768_final_project_psimiae_database): Peptidoglycan biosynthesis
Organism: an organism or community that the file does not name
6 reactions and 6 genes.
The model file names no subsystems; reactions are grouped by the subsystem or pathway that their identifiers have in BiGG, VMH, KEGG or MetaCyc, so a group may be only a fragment of its pathway.

1. UDP-N-acetylmuramoyl-L-alanyl-D-glutamyl-L-lysine:alanyl-D-alanine (rxn03141_c0), EC 6.3.2.10
   ATP + Ala-Ala + UDP-N-acetylmuramoyl-L-alanyl-gamma-D-glutamyl-L-lysine -> ADP + Phosphate + H+ + UDPMurAc(oyl-L-Ala-D-gamma-Glu-L-Lys-D-Ala-D-Ala)  (cytosol)
   Genes: GCF_000698265.1_ASM69826v1_genomic.fna_assembly_NZ_CP007637.1_906_CDS

2. UDPMurAc(oyl-L-Ala-D-gamma-Glu-L-Lys-D-Ala-D-Ala):undecaprenyl-phosphate phospho-N-acetylmuramoyl-pentapeptide-transferase (rxn03903_c0), EC 2.7.8.13
   Undecaprenylphosphate + UDPMurAc(oyl-L-Ala-D-gamma-Glu-L-Lys-D-Ala-D-Ala) <-> UMP + MurAc(oyl-L-Ala-D-gamma-Glu-L-Lys-D-Ala-D-Ala)-diphospho- undecaprenol  (cytosol)
   Genes: GCF_000698265.1_ASM69826v1_genomic.fna_assembly_NZ_CP007637.1_907_CDS

3. UDP-N-acetylmuramoyl-L-alanyl-gamma-D-glutamyl-meso-2,6-diaminopimeloyl-D-alanyl-D-alanine:undecaprenyl-phosphate phospho-N-acetylmuramoyl-pentapeptide-transferase (rxn03904_c0), EC 2.7.8.13
   Undecaprenylphosphate + UDP-N-acetylmuramoyl-L-alanyl-D-glutamyl-6-carboxy-L-lysyl-D-alanyl- D-alanine <-> UMP + Undecaprenyl-diphospho-N-acetylmuramoyl-L-alanyl-D-glutamyl-meso-2-6-diaminopimeloyl-D-alanyl-D-alanine  (cytosol)
   Genes: GCF_000698265.1_ASM69826v1_genomic.fna_assembly_NZ_CP007637.1_907_CDS

4. UDP-N-acetyl-D-glucosamine:undecaprenyl-diphospho-N-acetylmuramoyl-L-alanyl-gamma-D-glutamyl-meso-2,6-diaminopimeloyl-D-alanyl-D-alanine 4-beta-N-acetylglucosaminlytransferase (rxn03408_c0), EC 2.4.1.227
   UDP-N-acetylglucosamine + Undecaprenyl-diphospho-N-acetylmuramoyl-L-alanyl-D-glutamyl-meso-2-6-diaminopimeloyl-D-alanyl-D-alanine <-> UDP + Undecaprenyl-diphospho-N-acetylmuramoyl--N-acetylglucosamine-L-ala-D-glu-meso-2-6-diaminopimeloyl-D-ala-D-ala  (cytosol)
   Genes: GCF_000698265.1_ASM69826v1_genomic.fna_assembly_NZ_CP007637.1_910_CDS

5. UDP-N-acetyl-D-glucosamine:N-acetyl-alpha-D-muramyl(oyl-L-Ala-gamma-D-Glu-L-Lys-D-Ala-D-Ala)-diphosphoundecaprenol 4-beta-N-acetylglucosaminlytransferase (rxn03933_c0), EC 2.4.1.227
   UDP-N-acetylglucosamine + MurAc(oyl-L-Ala-D-gamma-Glu-L-Lys-D-Ala-D-Ala)-diphospho- undecaprenol <-> UDP + Undecaprenyl-diphospho-N-acetylmuramoyl-(N-acetylglucosamine)-L-alanyl-gamma-D-glutamyl-L-lysyl-D-alanyl-D-alanine  (cytosol)
   Genes: GCF_000698265.1_ASM69826v1_genomic.fna_assembly_NZ_CP007637.1_910_CDS

6. Undecaprenyl-diphosphate phosphohydrolase (rxn03901_c0), EC 3.6.1.27
   H2O + Bactoprenyl diphosphate -> Phosphate + 2 H+ + Undecaprenylphosphate  (cytosol)
   Genes: GCF_000698265.1_ASM69826v1_genomic.fna_assembly_NZ_CP007637.1_4886_CDS and GCF_000698265.1_ASM69826v1_genomic.fna_assembly_NZ_CP007637.1_2586_CDS and GCF_000698265.1_ASM69826v1_genomic.fna_assembly_NZ_CP007637.1_2192_CDS